One subsystem of 29466.62 (emmamglass/PATHGENN), a genome-scale metabolic model of Veillonella parvula: 3 reactions and 5 genes.
The model file names no subsystems; reactions are grouped by the subsystem or pathway that their identifiers have in BiGG, VMH, KEGG or MetaCyc, so a group may be only a fragment of its pathway.
Identifiers like vpr:Vpar_0805 are KEGG genes, often of other species, which seem to stand in for this genome's matching genes.

1. Transketolase, Putative, EC 2.2.1.1
   D-fructose-6-phosphate + Glyceraldehyde3-phosphate <=> D-Erythrose4-phosphate + D-Xylulose5-phosphate  (cytosol)
   Genes: vpr:Vpar_0805 or vpr:Vpar_0806

2. Sedoheptulose 1,7-Bisphosphate D-Glyceraldehyde-3-Phosphate-Lyase, EC 4.1.2.-, 4.1.2.13
   Glycerone-phosphate + D-Erythrose4-phosphate <=> Sedoheptulose 1,7-bisphosphate  (cytosol)
   Genes: vpr:Vpar_1150

3. 3-phospho-D-glycerate carboxy-lyase (dimerizing), EC 4.1.1.39
   H2O + CO2 + D-Ribulose 1,5-bisphosphate <=> 2 H+ + 2 3-Phosphoglycerate  (cytosol)
   Genes: vpr:Vpar_1263 or plm:Plim_1373

Genes: vpr:Vpar_0805, vpr:Vpar_0806, vpr:Vpar_1150, vpr:Vpar_1263, plm:Plim_1373

Subsystem: Carbon fixation in photosynthetic organisms